Fatty acid synthesis in Veillonella dispar ATCC 17748
Subsystem of AGORA 1.03 Veillonella dispar ATCC 17748, a genome-scale metabolic model of Veillonella dispar ATCC 17748. It holds 90 reactions and 4 genes.

reaction | equation | compartment | EC | gene rule | PMID
fatty-acid--CoA ligase (tetradecanoate) | ATP + CoA + tetradecanoate (n-C14:0) <-> AMP + Diphosphate + Tetradecanoyl-CoA (n-C14:0CoA) | cytosol | - | g.2193.peg.1184 | -
fatty-acid--CoA ligase (hexadecanoate) | ATP + CoA + Hexadecanoate (n-C16:0) <-> AMP + Palmitoyl-CoA (n-C16:0CoA) + Diphosphate | cytosol | 6.2.1.3 | g.2193.peg.1184 | -
Fatty-Acid- Coenzyme A Ligase (Hexadecenoate) | ATP + CoA + Hexadecenoate (n-C16:1) <-> AMP + Hexadecenoyl-CoA (n-C16:1CoA) + Diphosphate | cytosol | - | g.2193.peg.1184 | -
fatty-acid--CoA ligase (octadecanoate) | ATP + CoA + octadecanoate (n-C18:0) <-> AMP + Diphosphate + Stearoyl-CoA (n-C18:0CoA) | cytosol | 6.2.1.3 | g.2193.peg.1184 | -
fatty-acid--CoA ligase (octadecenoate) | ATP + CoA + octadecenoate (n-C18:1) <-> AMP + Octadecenoyl-CoA (n-C18:1CoA) + Diphosphate | cytosol | - | g.2193.peg.1184 | -
fatty-acid--CoA ligase (ANTEISO15) | ATP + CoA + Fatty acid (Anteiso-C15:0) <-> fa4coa,Anteiso-C15:0 CoA Anteisopentadecanoyl-CoA + AMP + Diphosphate | cytosol | - | g.2193.peg.1184 | -
fatty-acid--CoA ligase (ANTEISO17) | ATP + CoA + Fatty acid (Anteiso-C17:0) <-> fa12coa,Anteiso-C17:0 CoA Anteisoheptadecanoyl-CoA + AMP + Diphosphate | cytosol | - | g.2193.peg.1184 | -
fatty-acid--CoA ligase (ISO14) | ATP + CoA + Fatty acid (Iso-C14:0) <-> AMP + fa1coa,Iso-C14:0 CoA Isotetradecanoyl-CoA + Diphosphate | cytosol | - | g.2193.peg.1184 | -
fatty-acid--CoA ligase (ISO15) | ATP + CoA + Fatty acid (Iso-C15:0) <-> AMP + fa3coa,Iso-C15:0 CoA Isopentadecanoyl-CoA + Diphosphate | cytosol | - | g.2193.peg.1184 | -
fatty-acid--CoA ligase (ISO16) | ATP + CoA + Fatty acid (iso-C16:0) <-> AMP + fa6coa,Iso-C16:0 CoA Isohexadecanoyl-CoA + Diphosphate | cytosol | - | g.2193.peg.1184 | -
fatty-acid--CoA ligase (ISO17) | ATP + CoA + Fatty acid (Iso-C17:0) <-> AMP + fa11coa, Iso-C17:0 CoA Isoheptadecanoyl-CoA + Diphosphate | cytosol | - | g.2193.peg.1184 | -
10-methyl-3-hydroxy-dodecanoyl-ACP hydro-lyase | 10-methyl-3-hydroxy-dodecanoyl-ACP -> 10-methyl-trans-dodec-2-enoyl-ACP + H2O | cytosol | - | unknown gene | -
10mtddec2eACP[c][e]:nad[c]P+ oxidoreductase (A-specific) | 10-methyl-trans-dodec-2-enoyl-ACP + H+ + NADPH -> 10-methyl-dodecanoyl-ACP + NADP+ | cytosol | - | unknown gene | -
10-methyl-dodecanoyl-ACPmalonyl-[acyl-carrier-protein] C-acyltransferase (decarboxylating) | 10-methyl-dodecanoyl-ACP + H+ + Malonyl-[acyl-carrier protein] -> 12-methyl-3-oxo-tetra-decanoyl-ACP + acyl carrier protein + CO2 | cytosol | - | g.2193.peg.1484 and g.2193.peg.1295 | -
12-methyl-3-oxo-tetra-decanoyl-ACPNADP+ oxidoreductase | 12-methyl-3-oxo-tetra-decanoyl-ACP + H+ + NADPH <-> 12-methyl-3-hydroxy-tetra-decanoyl-ACP + NADP+ | cytosol | - | g.2193.peg.1081 | -
12-methyl-3-hydroxy-tetra-decanoyl-ACP hydro-lyase | 12-methyl-3-hydroxy-tetra-decanoyl-ACP -> 12-methyl-trans-tetra-dec-2-enoyl-ACP + H2O | cytosol | - | unknown gene | -
12mtmrs2eACP[c][e]:nad[c]P+ oxidoreductase (A-specific) | 12-methyl-trans-tetra-dec-2-enoyl-ACP + H+ + NADPH -> 12-methyl-tetra-decanoyl-ACP + NADP+ | cytosol | - | unknown gene | -
12-methyl-tetra-decanoyl-ACPmalonyl-[acyl-carrier-protein] C-acyltransferase (decarboxylating) | 12-methyl-tetra-decanoyl-ACP + H+ + Malonyl-[acyl-carrier protein] -> 14-methyl-3-oxo-hexa-decanoyl-ACP + acyl carrier protein + CO2 | cytosol | - | g.2193.peg.1295 and g.2193.peg.1484 | -
14-methyl-3-oxo-hexa-decanoyl-ACPNADP+ oxidoreductase | 14-methyl-3-oxo-hexa-decanoyl-ACP + H+ + NADPH <-> 14-methyl-3-hydroxy-hexa-decanoyl-ACP + NADP+ | cytosol | - | g.2193.peg.1081 | -
14-methyl-3-hydroxy-hexa-decanoyl-ACP hydro-lyase | 14-methyl-3-hydroxy-hexa-decanoyl-ACP -> 14-methyl-trans-hexa-dec-2-enoyl-ACP + H2O | cytosol | - | unknown gene | -
14-methyl-trans-hexa-dec-2-enoyl-ACPNAD+ oxidoreductase (A-specific) | 14-methyl-trans-hexa-dec-2-enoyl-ACP + H+ + NADH -> 14-methyl-hexa-decanoyl-ACP + NAD+ | cytosol | - | unknown gene | -
acyl-[acyl-carrier-protein] synthetase  (n-C12:0) | acyl carrier protein + ATP + laurate -> AMP + Dodecanoyl-ACP (n-C12:0ACP) + Diphosphate | cytosol | 6.2.1. | - | -
3-oxoacyl-[acyl-carrier-protein] synthase (n-C14:0) | Dodecanoyl-ACP (n-C12:0ACP) + H+ + Malonyl-[acyl-carrier protein] -> 3-Oxotetradecanoyl-[acyl-carrier protein] + acyl carrier protein + CO2 | cytosol | 2.3.1.86 | g.2193.peg.1295 and g.2193.peg.1484 | -
3-oxoacyl-[acyl-carrier-protein] reductase (n-C14:0) | 3-Oxotetradecanoyl-[acyl-carrier protein] + H+ + NADPH <-> (R)-3-Hydroxytetradecanoyl-[acyl-carrier protein] + NADP+ | cytosol | 1.1.1.100, 2.3.1.-, 2.3.1.85 | g.2193.peg.1081 | -
Fatty-acyl-ACP synthase (n-C14:0ACP), reversed | acyl carrier protein + CO2 + H2O + Myristoyl-ACP (n-C14:0ACP) + 2 NADP+ -> Dodecanoyl-ACP (n-C12:0ACP) + 3 H+ + Malonyl-[acyl-carrier protein] + 2 NADPH | cytosol | - | unknown gene | -
3-oxoacyl-[acyl-carrier-protein] synthase (n-C10:0) | H+ + Malonyl-[acyl-carrier protein] + Octanoyl-ACP (n-C8:0ACP) -> 3-Oxodecanoyl-[acyl-carrier protein] + acyl carrier protein + CO2 | cytosol | 2.3.1.86 | g.2193.peg.1295 and g.2193.peg.1484 | -
3-oxoacyl-[acyl-carrier-protein] reductase (n-C10:0) | 3-Oxodecanoyl-[acyl-carrier protein] + H+ + NADPH <-> (R)-3-Hydroxydecanoyl-[acyl-carrier protein] + NADP+ | cytosol | 1.1.1.100, 2.3.1.-, 2.3.1.85 | g.2193.peg.1081 | -
10-methyl-undecanoyl-ACPmalonyl-[acyl-carrier-protein] C-acyltransferase (decarboxylating) | 10-methyl-undecanoyl-ACP + H+ + Malonyl-[acyl-carrier protein] -> 12-methyl-3-oxo-tridecanoyl-ACP + acyl carrier protein + CO2 | cytosol | - | g.2193.peg.1295 and g.2193.peg.1484 | -
12-methyl-3-oxo-tridecanoyl-ACPNADP+ oxidoreductase | 12-methyl-3-oxo-tridecanoyl-ACP + H+ + NADPH <-> 12-methyl-3-hydroxy-tridecanoyl-ACP + NADP+ | cytosol | - | g.2193.peg.1081 | -
11-methyl-dodecanoyl-ACPmalonyl-[acyl-carrier-protein] C-acyltransferase (decarboxylating) | 11-methyl-dodecanoyl-ACP + H+ + Malonyl-[acyl-carrier protein] -> 13-methyl-3-oxo-tetra-decanoyl-ACP + acyl carrier protein + CO2 | cytosol | - | g.2193.peg.1295 and g.2193.peg.1484 | -
13-methyl-3-oxo-tetra-decanoyl-ACPNADP+ oxidoreductase | 13-methyl-3-oxo-tetra-decanoyl-ACP + H+ + NADPH <-> 13-methyl-3-hydroxy-tetra-decanoyl-ACP + NADP+ | cytosol | - | g.2193.peg.1081 | -
13-methyl-3-hydroxy-tetra-decanoyl-ACP hydro-lyase | 13-methyl-3-hydroxy-tetra-decanoyl-ACP -> 13-methyl-trans-tetra-dec-2-enoyl-ACP + H2O | cytosol | - | unknown gene | -
13mtmrs2eACP[c][e]:nad[c]P+ oxidoreductase (A-specific) | 13-methyl-trans-tetra-dec-2-enoyl-ACP + H+ + NADPH -> 13-methyl-tetra-decanoyl-ACP + NADP+ | cytosol | - | unknown gene | -
13-methyl-tetra-decanoyl-ACPmalonyl-[acyl-carrier-protein] C-acyltransferase (decarboxylating) | 13-methyl-tetra-decanoyl-ACP + H+ + Malonyl-[acyl-carrier protein] -> 15-methyl-3-oxo-hexa-decanoyl-ACP + acyl carrier protein + CO2 | cytosol | - | g.2193.peg.1484 and g.2193.peg.1295 | -
15-methyl-3-oxo-hexa-decanoyl-ACPNADP+ oxidoreductase | 15-methyl-3-oxo-hexa-decanoyl-ACP + H+ + NADPH <-> 15-methyl-3-hydroxy-hexa-decanoyl-ACP + NADP+ | cytosol | - | g.2193.peg.1081 | -
15-methyl-3-hydroxy-hexa-decanoyl-ACP hydro-lyase | 15-methyl-3-hydroxy-hexa-decanoyl-ACP -> 15-methyl-trans-hexa-dec-2-enoyl-ACP + H2O | cytosol | - | unknown gene | -
15-methyl-trans-hexa-dec-2-enoyl-ACPNAD+ oxidoreductase (A-specific) | 15-methyl-trans-hexa-dec-2-enoyl-ACP + H+ + NADH -> 15-methyl-hexa-decanoyl-ACP + NAD+ | cytosol | - | unknown gene | -
3-oxoacyl-[acyl-carrier-protein] synthase (n-C12:0) | Decanoyl-ACP (n-C10:0ACP) + H+ + Malonyl-[acyl-carrier protein] -> 3-Oxododecanoyl-[acyl-carrier protein] + acyl carrier protein + CO2 | cytosol | 2.3.1.86 | g.2193.peg.1484 and g.2193.peg.1295 | -
3-oxoacyl-[acyl-carrier-protein] reductase (n-C12:0) | 3-Oxododecanoyl-[acyl-carrier protein] + H+ + NADPH <-> (R)-3-Hydroxydodecanoyl-[acyl-carrier protein] + NADP+ | cytosol | 1.1.1.100, 2.3.1.-, 2.3.1.85 | g.2193.peg.1081 | -
12-methyl-tridecanoyl-ACPmalonyl-[acyl-carrier-protein] C-acyltransferase (decarboxylating) | 12-methyl-tridecanoyl-ACP + H+ + Malonyl-[acyl-carrier protein] -> 14-methyl-3-oxo-pentadecanoyl-ACP + acyl carrier protein + CO2 | cytosol | - | g.2193.peg.1295 and g.2193.peg.1484 | -
14-methyl-3-oxo-pentadecanoyl-ACPNADP+ oxidoreductase | 14-methyl-3-oxo-pentadecanoyl-ACP + H+ + NADPH <-> 14-methyl-3-hydroxy-pentadecanoyl-ACP + NADP+ | cytosol | - | g.2193.peg.1081 | -
3-oxoacyl-[acyl-carrier-protein] synthase (n-C16:0) | H+ + Malonyl-[acyl-carrier protein] + Myristoyl-ACP (n-C14:0ACP) -> 3-Oxohexadecanoyl-[acyl-carrier protein] + acyl carrier protein + CO2 | cytosol | 2.3.1.86 | g.2193.peg.1484 and g.2193.peg.1295 | -
3-oxoacyl-[acyl-carrier-protein] reductase (n-C16:0) | 3-Oxohexadecanoyl-[acyl-carrier protein] + H+ + NADPH <-> R-3-hydroxypalmitoyl-[acyl-carrier protein] + NADP+ | cytosol | 1.1.1.100, 2.3.1.-, 2.3.1.85 | g.2193.peg.1081 | -
3-oxoacyl-[acyl-carrier-protein] synthase (n-C18:0) | H+ + Malonyl-[acyl-carrier protein] + Palmitoyl-ACP (n-C16:0ACP) -> 3-Oxooctadecanoyl-[acyl-carrier protein] + acyl carrier protein + CO2 | cytosol | 2.3.1.41 | g.2193.peg.1484 and g.2193.peg.1295 | -
3-oxoacyl-[acyl-carrier-protein] reductase (n-C18:0) | 3-Oxooctadecanoyl-[acyl-carrier protein] + H+ + NADPH <-> (R)-3-Hydroxyoctadecanoyl-[acyl-carrier protein] + NADP+ | cytosol | 1.1.1.100 | g.2193.peg.1081 | -
2-methylpropionyl-ACPmalonyl-[acyl-carrier-protein] C-acyltransferase (decarboxylating) | 2-methylpropionyl-ACP,isobutyryl-ACP + H+ + Malonyl-[acyl-carrier protein] -> 4-methyl-3-oxo-pentanoyl-ACP + acyl carrier protein + CO2 | cytosol | - | g.2193.peg.1484 and g.2193.peg.1295 | -
4-methyl-3-oxo-pentanoyl-ACPNADP+ oxidoreductase | 4-methyl-3-oxo-pentanoyl-ACP + H+ + NADPH <-> 4-methyl-3-hydroxy-pentanoyl-ACP + NADP+ | cytosol | - | g.2193.peg.1081 | -
3-methylbutanoyl-ACPmalonyl-[acyl-carrier-protein] C-acyltransferase (decarboxylating) | 3-methylbutanoyl-ACP,isovaleryl-ACP + H+ + Malonyl-[acyl-carrier protein] -> 5-methyl-3-oxo-hexanoyl-ACP + acyl carrier protein + CO2 | cytosol | - | g.2193.peg.1295 and g.2193.peg.1484 | -
5-methyl-3-oxo-hexanoyl-ACPNADP+ oxidoreductase | 5-methyl-3-oxo-hexanoyl-ACP + H+ + NADPH <-> 5-methyl-3-hydroxy-hexanoyl-ACP + NADP+ | cytosol | - | g.2193.peg.1081 | -
5-methyl-3-hydroxy-hexanoyl-ACP hydro-lyase | 5-methyl-3-hydroxy-hexanoyl-ACP -> 5-methyl-trans-hex-2-enoyl-ACP + H2O | cytosol | - | unknown gene | -
5mthex2eACP[c][e]:nad[c]P+ oxidoreductase (A-specific) | 5-methyl-trans-hex-2-enoyl-ACP + H+ + NADPH -> 5-methyl-hexanoyl-ACP + NADP+ | cytosol | - | unknown gene | -
5-methyl-hexanoyl-ACPmalonyl-[acyl-carrier-protein] C-acyltransferase (decarboxylating) | 5-methyl-hexanoyl-ACP + H+ + Malonyl-[acyl-carrier protein] -> 7-methyl-3-oxo-octanoyl-ACP + acyl carrier protein + CO2 | cytosol | - | g.2193.peg.1295 and g.2193.peg.1484 | -
7-methyl-3-oxo-octanoyl-ACPNADP+ oxidoreductase | 7-methyl-3-oxo-octanoyl-ACP + H+ + NADPH <-> 7-methyl-3-hydroxy-octanoyl-ACP + NADP+ | cytosol | - | g.2193.peg.1081 | -
7-methyl-3-hydroxy-octanoyl-ACP hydro-lyase | 7-methyl-3-hydroxy-octanoyl-ACP -> 7-methyl-trans-oct-2-enoyl-ACP + H2O | cytosol | - | unknown gene | -
7mtoct2eACP[c][e]:nad[c]P+ oxidoreductase (A-specific) | 7-methyl-trans-oct-2-enoyl-ACP + H+ + NADPH -> 7-methyl-octanoyl-ACP + NADP+ | cytosol | - | unknown gene | -
7-methyl-octanoyl-ACPmalonyl-[acyl-carrier-protein] C-acyltransferase (decarboxylating) | 7-methyl-octanoyl-ACP + H+ + Malonyl-[acyl-carrier protein] -> 9-methyl-3-oxo-decanoyl-ACP + acyl carrier protein + CO2 | cytosol | - | g.2193.peg.1295 and g.2193.peg.1484 | -
9-methyl-3-oxo-decanoyl-ACPNADP+ oxidoreductase | 9-methyl-3-oxo-decanoyl-ACP + H+ + NADPH <-> 9-methyl-3-hydroxy-decanoyl-ACP + NADP+ | cytosol | - | g.2193.peg.1081 | -
9-methyl-3-hydroxy-decanoyl-ACP hydro-lyase | 9-methyl-3-hydroxy-decanoyl-ACP -> 9-methyl-trans-dec-2-enoyl-ACP + H2O | cytosol | - | unknown gene | -
9mtdec2eACP[c][e]:nad[c]P+ oxidoreductase (A-specific | 9-methyl-trans-dec-2-enoyl-ACP + H+ + NADPH -> 9-methyl-decanoyl-ACP + NADP+ | cytosol | - | unknown gene | -
9-methyl-decanoyl-ACPmalonyl-[acyl-carrier-protein] C-acyltransferase (decarboxylating) | 9-methyl-decanoyl-ACP + H+ + Malonyl-[acyl-carrier protein] -> 11-methyl-3-oxo-dodecanoyl-ACP + acyl carrier protein + CO2 | cytosol | - | g.2193.peg.1295 and g.2193.peg.1484 | -
11-methyl-3-oxo-dodecanoyl-ACPNADP+ oxidoreductase | 11-methyl-3-oxo-dodecanoyl-ACP + H+ + NADPH <-> 11-methyl-3-hydroxy-dodecanoyl-ACP + NADP+ | cytosol | - | g.2193.peg.1081 | -
11-methyl-3-hydroxy-dodecanoyl-ACP hydro-lyase | 11-methyl-3-hydroxy-dodecanoyl-ACP -> 11-methyl-trans-dodec-2-enoyl-ACP + H2O | cytosol | - | unknown gene | -
11-methyl-trans-dodec-2-enoyl-ACPNAD+ oxidoreductase (A-specific) | 11-methyl-trans-dodec-2-enoyl-ACP + H+ + NADH -> 11-methyl-dodecanoyl-ACP + NAD+ | cytosol | - | unknown gene | -
4-methyl-3-oxo-hexanoyl-ACPmalonyl-[acyl-carrier-protein] C-acyltransferase (decarboxylating) | 2-methylbutanoyl-ACP,2-methylbutyryl-ACP + H+ + Malonyl-[acyl-carrier protein] -> 4-methyl-3-oxo-hexanoyl-ACP + acyl carrier protein + CO2 | cytosol | - | g.2193.peg.1484 and g.2193.peg.1295 | -
4-methyl-3-oxo-hexanoyl-ACPNADP+ oxidoreductase | 4-methyl-3-oxo-hexanoyl-ACP + H+ + NADPH <-> 4-methyl-3-hydroxy-hexanoyl-ACP + NADP+ | cytosol | - | g.2193.peg.1081 | -
4-methyl-3-hydroxy-hexanoyl-ACP hydro-lyase | 4-methyl-3-hydroxy-hexanoyl-ACP -> 4-methyl-trans-hex-2-enoyl-ACP + H2O | cytosol | - | unknown gene | -
4mthex2eACP[c][e]:nad[c]P+ oxidoreductase (A-specific) | 4-methyl-trans-hex-2-enoyl-ACP + H+ + NADPH -> 4-methyl-hexanoyl-ACP + NADP+ | cytosol | - | unknown gene | -
4-methyl-hexanoyl-ACPmalonyl-[acyl-carrier-protein] C-acyltransferase (decarboxylating) | 4-methyl-hexanoyl-ACP + H+ + Malonyl-[acyl-carrier protein] -> 6-methyl-3-oxo-octanoyl-ACP + acyl carrier protein + CO2 | cytosol | - | g.2193.peg.1295 and g.2193.peg.1484 | -
6-methyl-3-oxo-octanoyl-ACPNADP+ oxidoreductase | 6-methyl-3-oxo-octanoyl-ACP + H+ + NADPH <-> 6-methyl-3-hydroxy-octanoyl-ACP + NADP+ | cytosol | - | g.2193.peg.1081 | -
6-methyl-3-hydroxy-octanoyl-ACP hydro-lyase | 6-methyl-3-hydroxy-octanoyl-ACP -> 6-methyl-trans-oct-2-enoyl-ACP + H2O | cytosol | - | unknown gene | -
6mtoct2eACP[c][e]:nad[c]P+ oxidoreductase (A-specific) | 6-methyl-trans-oct-2-enoyl-ACP + H+ + NADPH -> 6-methyl-octanoyl-ACP + NADP+ | cytosol | - | unknown gene | -
6-methyl-octanoyl-ACPmalonyl-[acyl-carrier-protein] C-acyltransferase (decarboxylating) | 6-methyl-octanoyl-ACP + H+ + Malonyl-[acyl-carrier protein] -> 8-methyl-3-oxo-decanoyl-ACP + acyl carrier protein + CO2 | cytosol | - | g.2193.peg.1295 and g.2193.peg.1484 | -
8-methyl-3-oxo-decanoyl-ACPNADP+ oxidoreductase | 8-methyl-3-oxo-decanoyl-ACP + H+ + NADPH <-> 8-methyl-3-hydroxy-decanoyl-ACP + NADP+ | cytosol | - | g.2193.peg.1081 | -
8-methyl-3-hydroxy-decanoyl-ACP hydro-lyase | 8-methyl-3-hydroxy-decanoyl-ACP -> 8-methyl-trans-dec-2-enoyl-ACP + H2O | cytosol | - | unknown gene | -
8mtdec2eACP[c][e]:nad[c]P+ oxidoreductase (A-specific) | 8-methyl-trans-dec-2-enoyl-ACP + H+ + NADPH -> 8-methyl-decanoyl-ACP + NADP+ | cytosol | - | unknown gene | -
8-methyl-decanoyl-ACPmalonyl-[acyl-carrier-protein] C-acyltransferase (decarboxylating) | 8-methyl-decanoyl-ACP + H+ + Malonyl-[acyl-carrier protein] -> 10-methyl-3-oxo-dodecanoyl-ACP + acyl carrier protein + CO2 | cytosol | - | g.2193.peg.1295 and g.2193.peg.1484 | -
10-methyl-3-oxo-dodecanoyl-ACPNADP+ oxidoreductase | 10-methyl-3-oxo-dodecanoyl-ACP + H+ + NADPH <-> 10-methyl-3-hydroxy-dodecanoyl-ACP + NADP+ | cytosol | - | g.2193.peg.1081 | -
4-methyl-pentanoyl-ACPmalonyl-[acyl-carrier-protein] C-acyltransferase (decarboxylating) | 4-methyl-pentanoyl-ACP + H+ + Malonyl-[acyl-carrier protein] -> 6-methyl-3-oxo-heptanoyl-ACP + acyl carrier protein + CO2 | cytosol | - | g.2193.peg.1484 and g.2193.peg.1295 | -
6-methyl-3-oxo-heptanoyl-ACPNADP+ oxidoreductase | 6-methyl-3-oxo-heptanoyl-ACP + H+ + NADPH <-> 6-methyl-3-hydroxy-heptanoyl-ACP + NADP+ | cytosol | - | g.2193.peg.1081 | -
3-oxoacyl-[acyl-carrier-protein] synthase (n-C6:0) | Butyryl-ACP (n-C4:0ACP) + H+ + Malonyl-[acyl-carrier protein] -> 3-Oxohexanoyl-[acyl-carrier protein] + acyl carrier protein + CO2 | cytosol | 2.3.1.86 | g.2193.peg.1295 and g.2193.peg.1484 | -
3-oxoacyl-[acyl-carrier-protein] reductase (n-C6:0) | 3-Oxohexanoyl-[acyl-carrier protein] + H+ + NADPH <-> (R)-3-Hydroxyhexanoyl-[acyl-carrier protein] + NADP+ | cytosol | 1.1.1.100, 2.3.1.-, 2.3.1.85 | g.2193.peg.1081 | -
6-methyl-heptanoyl-ACPmalonyl-[acyl-carrier-protein] C-acyltransferase (decarboxylating) | 6-methyl-heptanoyl-ACP + H+ + Malonyl-[acyl-carrier protein] -> 8-methyl-3-oxo-nonanoyl-ACP + acyl carrier protein + CO2 | cytosol | - | g.2193.peg.1295 and g.2193.peg.1484 | -
8-methyl-3-oxo-nonanoyl-ACPNADP+ oxidoreductase | 8-methyl-3-oxo-nonanoyl-ACP + H+ + NADPH <-> 8-methyl-3-hydroxy-nonanoyl-ACP + NADP+ | cytosol | - | g.2193.peg.1081 | -
3-oxoacyl-[acyl-carrier-protein] synthase (n-C8:0) | H+ + Hexanoyl-ACP (n-C6:0ACP) + Malonyl-[acyl-carrier protein] -> 3-Oxooctanoyl-[acyl-carrier protein] + acyl carrier protein + CO2 | cytosol | 2.3.1.86 | g.2193.peg.1295 and g.2193.peg.1484 | -
3-oxoacyl-[acyl-carrier-protein] reductase (n-C8:0) | 3-Oxooctanoyl-[acyl-carrier protein] + H+ + NADPH <-> (R)-3-Hydroxyoctanoyl-[acyl-carrier protein] + NADP+ | cytosol | 1.1.1.100, 2.3.1.-, 2.3.1.85 | g.2193.peg.1081 | -
8-methyl-nonanoyl-ACPmalonyl-[acyl-carrier-protein] C-acyltransferase (decarboxylating) | 8-methyl-nonanoyl-ACP + H+ + Malonyl-[acyl-carrier protein] -> 10-methyl-3-oxo-undecanoyl-ACP + acyl carrier protein + CO2 | cytosol | - | g.2193.peg.1484 and g.2193.peg.1295 | -
10-methyl-3-oxo-undecanoyl-ACPNADP+ oxidoreductase | 10-methyl-3-oxo-undecanoyl-ACP + H+ + NADPH <-> 10-methyl-3-hydroxy-undecanoyl-ACP + NADP+ | cytosol | - | g.2193.peg.1081 | -
beta-ketoacyl-ACP synthase | Acetyl-ACP + H+ + Malonyl-[acyl-carrier protein] -> acyl carrier protein + Acetoacetyl-ACP + CO2 | cytosol | 2.3.1.-, 2.3.1.179, 2.3.1.180 | g.2193.peg.1484 and g.2193.peg.1295 | -
3-oxoacyl-[acyl-carrier-protein] reductase (n-C4:0) | Acetoacetyl-ACP + H+ + NADPH <-> (3R)-3-Hydroxyacyl-[acyl-carrier protein] + NADP+ | cytosol | 1.1.1.100 | g.2193.peg.1081 | -
3-hydroxy-palmetoyl-ACP synthesis | 2 H+ + Malonyl-[acyl-carrier protein] + Myristoyl-ACP (n-C14:0ACP) + NADPH -> R-3-hydroxypalmitoyl-[acyl-carrier protein] + acyl carrier protein + CO2 + NADP+ | cytosol | - | - | -